Transport, extracellular in Enterococcus faecium VRE 84 (part 2 of 3)
Subsystem of AGORA2 Enterococcus faecium VRE 84, a genome-scale metabolic model of Enterococcus faecium VRE 84, version 2.01. It holds 483 reactions and 206 genes.

162. beta-glucuronidase reaction product export Deaminated Amiodarone (M5)
   Deaminated Amiodarone (M5) [cytosol] => Deaminated Amiodarone (M5) [extracellular space]

163. D-Alanine Transport via Proton Symport
   D-alanine [extracellular space] + H+ [extracellular space] <=> D-alanine [cytosol] + H+ [cytosol]
   Genes: (SMG_RS05525 or SMG_RS04835) or (unknown gene and (SMG_RS04835 or SMG_RS05525))

164. Glucuronate transport in via proton symport Diclofenac Acyl Glucuronide
   Diclofenac Acyl Glucuronide [extracellular space] + H+ [extracellular space] => Diclofenac Acyl Glucuronide [cytosol] + H+ [cytosol]

165. beta-glucuronidase reaction product export Diclofenac
   Diclofenac [cytosol] => Diclofenac [extracellular space]

166. Glucuronate transport in via proton symport Di-N-Desethylamiodarone Glucuronide Conjugate (DDEA_Glc)
   Di-N-Desethylamiodarone Glucuronide Conjugate (DDEA_Glc) [extracellular space] + H+ [extracellular space] => Di-N-Desethylamiodarone Glucuronide Conjugate (DDEA_Glc) [cytosol] + H+ [cytosol]

167. beta-glucuronidase reaction product export Di-N-Desethylamiodarone (DDEA)
   Di-N-Desethylamiodarone (DDEA) [cytosol] => Di-N-Desethylamiodarone (DDEA) [extracellular space]

168. Glucuronate transport in via proton symport Desmethylastemozole Glucuronide
   Desmethylastemozole Glucuronide [extracellular space] + H+ [extracellular space] => Desmethylastemozole Glucuronide [cytosol] + H+ [cytosol]

169. beta-glucuronidase reaction product export Desmethylastemizole
   Desmethylastemizole [cytosol] => Desmethylastemizole [extracellular space]

170. Gemcitabine (2,2-difluorodeoxycytidine) Purine nucleoside ABC transporter
   ATP [cytosol] + Gemcitabine [extracellular space] + H2O [cytosol] => ADP [cytosol] + Gemcitabine [cytosol] + H+ [cytosol] + phosphate [cytosol]

171. 2,2-Difluorodeoxyuridine export
   2,2-Difluorodeoxyuridine [cytosol] => 2,2-Difluorodeoxyuridine [extracellular space]

172. Glucuronate transport in via proton symport Digoxin 16-Glucuronide
   Digoxin 16-Glucuronide [extracellular space] + H+ [extracellular space] => Digoxin 16-Glucuronide [cytosol] + H+ [cytosol]

173. beta-glucuronidase reaction product export Digoxin
   Digoxin [cytosol] => Digoxin [extracellular space]

174. Glucuronate transport in via proton symport Deleobuvir Glucuronide
   Deleobuvir Glucuronide [extracellular space] + H+ [extracellular space] => Deleobuvir Glucuronide [cytosol] + H+ [cytosol]

175. beta-glucuronidase reaction product export Deleobuvir
   Deleobuvir [cytosol] => Deleobuvir [extracellular space]

176. beta-glucuronidase reaction product export 5-O-Desmethyl Donepezil
   5-O-Desmethyl Donepezil [cytosol] => 5-O-Desmethyl Donepezil [extracellular space]

177. beta-glucuronidase reaction product export 6-O-Desmethyldonepezil
   6-O-Desmethyldonepezil [cytosol] => 6-O-Desmethyldonepezil [extracellular space]

178. Glucuronate transport in via proton symport Donepezil Metabolite M11
   Donepezil Metabolite M11 [extracellular space] + H+ [extracellular space] => Donepezil Metabolite M11 [cytosol] + H+ [cytosol]

179. Glucuronate transport in via proton symport Donepezil Metabolite M12
   Donepezil Metabolite M12 [extracellular space] + H+ [extracellular space] => Donepezil Metabolite M12 [cytosol] + H+ [cytosol]

180. Glucuronate transport in via proton symport Donepezil Metabolite M13
   Donepezil Metabolite M13 [extracellular space] + H+ [extracellular space] => Donepezil Metabolite M13 [cytosol] + H+ [cytosol]

181. Glucuronate transport in via proton symport Donepezil Metabolite M14
   Donepezil Metabolite M14 [extracellular space] + H+ [extracellular space] => Donepezil Metabolite M14 [cytosol] + H+ [cytosol]

182. beta-glucuronidase reaction product export Donepezil Metabolite M9
   Donepezil Metabolite M9 [cytosol] => Donepezil Metabolite M9 [extracellular space]

183. Glucuronate transport in via proton symport Etravarine Dihydroxylated Glucuronide
   Etravarine Dihydroxylated Glucuronide [extracellular space] + H+ [extracellular space] => Etravarine Dihydroxylated Glucuronide [cytosol] + H+ [cytosol]

184. beta-glucuronidase reaction product export Etravarine Dihydroxylated (M4  M5  M6)
   Etravarine Dihydroxylated (M4, M5, M6) [cytosol] => Etravarine Dihydroxylated (M4, M5, M6) [extracellular space]

185. Glucuronate transport in via proton symport Dihydroxyvoriconazole Glucuronide
   Dihydroxyvoriconazole Glucuronide [extracellular space] + H+ [extracellular space] => Dihydroxyvoriconazole Glucuronide [cytosol] + H+ [cytosol]

186. beta-glucuronidase reaction product export Dihydroxyvoriconazole
   Dihydroxyvoriconazole [cytosol] => Dihydroxyvoriconazole [extracellular space]

187. L-Dopa/Dopamine antiport
   L-dopa [extracellular space] + Dopamine [cytosol] <=> L-dopa [cytosol] + Dopamine [extracellular space]
   Genes: 1157475.3.320.peg or 1157475.3.387.peg

188. L-Dopa/Dopamine antiport via Na+ and proton
   L-dopa [extracellular space] + Dopamine [cytosol] + H+ [cytosol] + Sodium [extracellular space] <=> L-dopa [cytosol] + Dopamine [extracellular space] + H+ [extracellular space] + Sodium [cytosol]
   Genes: 1157475.3.388.peg

189. Deoxyribose transport via ABC system
   ATP [cytosol] + 2-deoxy-D-ribose [extracellular space] + H2O [cytosol] => ADP [cytosol] + 2-deoxy-D-ribose [cytosol] + H+ [cytosol] + phosphate [cytosol]
   Genes: unknown genes and SMG_RS06030 and unknown gene

190. d_Serine transport via proton symport
   H+ [extracellular space] + D-serine [extracellular space] <=> H+ [cytosol] + D-serine [cytosol]
   Genes: SMG_RS04835 or SMG_RS05525

191. Glucuronate transport in via proton symport Dextrorphan O-Glucuronide
   Dextrorphan O-Glucuronide [extracellular space] + H+ [extracellular space] => Dextrorphan O-Glucuronide [cytosol] + H+ [cytosol]

192. beta-glucuronidase reaction product export Dextrorphan
   Dextrorphan [cytosol] => Dextrorphan [extracellular space]

193. D-Lactate Transport via Proton Symport
   H+ [extracellular space] + D-lactate [extracellular space] <=> H+ [cytosol] + D-lactate [cytosol]

194. Glucuronate transport in via proton symport Efavirenz Glucuronide
   Efavirenz Glucuronide [extracellular space] + H+ [extracellular space] => Efavirenz Glucuronide [cytosol] + H+ [cytosol]

195. beta-glucuronidase reaction product export Efavirenz
   Efavirenz [cytosol] => Efavirenz [extracellular space]

196. Glucuronate transport in via proton symport Eltrombopag Glucuronide (M2)
   Eltrombopag Glucuronide (M2) [extracellular space] + H+ [extracellular space] => Eltrombopag Glucuronide (M2) [cytosol] + H+ [cytosol]

197. Glucuronate transport in via proton symport Eltrombopag M3 (Glucuronide Conjugate)
   Eltrombopag M3 (Glucuronide Conjugate) [extracellular space] + H+ [extracellular space] => Eltrombopag M3 (Glucuronide Conjugate) [cytosol] + H+ [cytosol]

198. Glucuronate transport in via proton symport Eltrombopag M4 (Glucuronide Conjugate)
   Eltrombopag M4 (Glucuronide Conjugate) [extracellular space] + H+ [extracellular space] => Eltrombopag M4 (Glucuronide Conjugate) [cytosol] + H+ [cytosol]

199. beta-glucuronidase reaction product export Eltrombopag
   Eltrombopag [cytosol] => Eltrombopag [extracellular space]

200. beta-glucuronidase reaction product export estradiol
   Estradiol c [cytosol] => Estradiol c [extracellular space]

201. beta-glucuronidase reaction product export estriol
   Estriol c [cytosol] => Estriol c [extracellular space]

202. beta-glucuronidase reaction product export estrone
   Estrone cytosol [cytosol] => Estrone cytosol [extracellular space]

203. ethanol reversible transport via proton symport
   Ethanol [extracellular space] + H+ [extracellular space] <=> Ethanol [cytosol] + H+ [cytosol]

204. Glucuronate transport in via proton symport Ezetimibe Glucuronide
   Ezetimibe Glucuronide [extracellular space] + H+ [extracellular space] => Ezetimibe Glucuronide [cytosol] + H+ [cytosol]

205. beta-glucuronidase reaction product export Ezetimibe
   Ezetimibe [cytosol] => Ezetimibe [extracellular space]

206. iron (II) transport via ABC system
   ATP [cytosol] + Fe2+ [extracellular space] + H2O [cytosol] => ADP [cytosol] + Fe2+ [cytosol] + H+ [cytosol] + phosphate [cytosol]
   Genes: SMG_RS09035

207. iron (III) transport via ABC system, EC 3.6.3.30
   ATP [cytosol] + Fe3+ [extracellular space] + H2O [cytosol] => ADP [cytosol] + Fe3+ [cytosol] + H+ [cytosol] + phosphate [cytosol]

208. Ferrichrome transport via ABC module
   ATP [cytosol] + Ferrichrome [extracellular space] + H2O [cytosol] => ADP [cytosol] + Ferrichrome [cytosol] + H+ [cytosol] + phosphate [cytosol]
   Genes: SMG_RS04640 and SMG_RS04625 and SMG_RS04635

209. formate transport in via proton symport
   Formate [extracellular space] + H+ [extracellular space] <=> Formate [cytosol] + H+ [cytosol]
   Genes: SMG_RS04745

210. D-fructose transport via PEP:Pyr PTS
   D-Fructose [extracellular space] + Phosphoenolpyruvate [cytosol] => D-Fructose 1-phosphate [cytosol] + Pyruvate [cytosol]
   Genes: (SMG_RS12960 or SMG_RS07345 or SMG_RS07340 or SMG_RS17690) and SMG_RS19260 and (SMG_RS12960 or SMG_RS07345 or SMG_RS17700) and unknown gene and (SMG_RS17695 or SMG_RS12960 or SMG_RS17700 or SMG_RS07345)

211. Transport of D-Fructose via Uniport
   D-Fructose [extracellular space] <=> D-Fructose [cytosol]

212. Glucuronate transport in via proton symport fluvstatin-glucuronide
   fluvstatin-glucuronide [extracellular space] + H+ [extracellular space] => fluvstatin-glucuronide [cytosol] + H+ [cytosol]

213. Glucuronate transport in via proton symport des-isopropyl-dihydro-fluvastatin-tetranor-glucuronide
   des-isopropyl-dihydro-fluvastatin-tetranor-glucuronide [extracellular space] + H+ [extracellular space] => des-isopropyl-dihydro-fluvastatin-tetranor-glucuronide [cytosol] + H+ [cytosol]

214. beta-glucuronidase reaction product export des-isopropyl-dihydro-fluvastatin-tetranor
   des-isopropyl-dihydro-fluvastatin-tetranor [cytosol] => des-isopropyl-dihydro-fluvastatin-tetranor [extracellular space]

215. beta-glucuronidase reaction product export fluvastatin
   fluvastatin [cytosol] => fluvastatin [extracellular space]

216. Galactitol transport via PEP:Pyr PTS
   galactitol [extracellular space] + Phosphoenolpyruvate [cytosol] => Galactitol 1-phosphate [cytosol] + Pyruvate [cytosol]
   Genes: unknown gene and SMG_RS11870 and unknown gene and SMG_RS11875 and SMG_RS19260

217. D-galactose transport via ABC system, EC 3.6.3.17
   ATP [cytosol] + D-Galactose [extracellular space] + H2O [cytosol] => ADP [cytosol] + D-Galactose [cytosol] + H+ [cytosol] + phosphate [cytosol]

218. Galactose Transport (Uniport)
   D-Galactose [extracellular space] <=> D-Galactose [cytosol]

219. D-Galactose Transport via Proton Symport
   D-Galactose [extracellular space] + 2 H+ [extracellular space] => D-Galactose [cytosol] + 2 H+ [cytosol]
   Genes: SMG_RS09265

220. D-glucosamine transport via PEP:Pyr PTS
   D-Glucosamine [extracellular space] + Phosphoenolpyruvate [cytosol] => D-Glucosamine 6-phosphate [cytosol] + Pyruvate [cytosol]
   Genes: SMG_RS19260 and unknown gene

221. gbbtn[c] ABC transport
   ATP [cytosol] + gamma-butyrobetaine [extracellular space] + H2O [cytosol] => ADP [cytosol] + gamma-butyrobetaine [cytosol] + H+ [cytosol] + phosphate [cytosol]
   Genes: SMG_RS09055 and SMG_RS09050 and SMG_RS09055

222. Glucuronate transport in via proton symport glucuronide-conjugate of 3-methoxy-acetaminophen
   glucuronide-conjugate of 3-methoxy-acetaminophen [extracellular space] + H+ [extracellular space] => glucuronide-conjugate of 3-methoxy-acetaminophen [cytosol] + H+ [cytosol]

223. glucuronate transport in via proton symport
   D-glucuronate [extracellular space] + H+ [extracellular space] <=> D-glucuronate [cytosol] + H+ [cytosol]

224. D-glucose transport via ABC system, EC 3.6.3.17
   ATP [cytosol] + D-glucose [extracellular space] + H2O [cytosol] => ADP [cytosol] + D-glucose [cytosol] + H+ [cytosol] + phosphate [cytosol]
   Genes: ((SMG_RS16170 or SMG_RS18475 or SMG_RS15810) and (SMG_RS18470 or SMG_RS16180 or SMG_RS15820) and (SMG_RS18465 or SMG_RS16175 or SMG_RS15815)) or SMG_RS09630

225. D-glucose transport via PEP:Pyr PTS
   D-glucose [extracellular space] + Phosphoenolpyruvate [cytosol] => D-Glucose 6-phosphate [cytosol] + Pyruvate [cytosol]
   Genes: unknown genes and SMG_RS19260) or (SMG_RS05870 and SMG_RS05870)

226. L-glutamine transport via ABC system, EC 3.6.3.21
   ATP [cytosol] + L-glutamine [extracellular space] + H2O [cytosol] => ADP [cytosol] + L-glutamine [cytosol] + H+ [cytosol] + phosphate [cytosol]
   Genes: unknown gene and SMG_RS13130 and SMG_RS10745

227. Glucuronate transport in via proton symport Galantamine Glucuronide
   Galantamine Glucuronide [extracellular space] + H+ [extracellular space] => Galantamine Glucuronide [cytosol] + H+ [cytosol]

228. beta-glucuronidase reaction product export Galantamine
   Galantamine [cytosol] => Galantamine [extracellular space]

229. 4-aminobutyrate/glutamate antiport
   4-Aminobutanoate [cytosol] + L-glutamate [extracellular space] <=> 4-Aminobutanoate [extracellular space] + L-glutamate [cytosol]
   Genes: SMG_RS09890 or SMG_RS12105

230. Glycyl-L-asparagine transport via ABC system
   ATP [cytosol] + Glycyl-L-asparagine [extracellular space] + H2O [cytosol] => ADP [cytosol] + Glycyl-L-asparagine [cytosol] + H+ [cytosol] + phosphate [cytosol]
   Genes: (SMG_RS09580 or SMG_RS04575) or (SMG_RS09570 or SMG_RS04585) or (SMG_RS04570 or SMG_RS09575) or (SMG_RS08330 or SMG_RS09555 or SMG_RS04590)

231. Glycyl-L-aspartate transport via ABC system
   ATP [cytosol] + Glycyl-L-aspartate [extracellular space] + H2O [cytosol] => ADP [cytosol] + Glycyl-L-aspartate [cytosol] + H+ [cytosol] + phosphate [cytosol]
   Genes: (SMG_RS09580 or SMG_RS04575) or (SMG_RS04585 or SMG_RS09570) or (SMG_RS09575 or SMG_RS04570) or (SMG_RS09555 or SMG_RS08330 or SMG_RS04590)

232. Glycine betaine transport via ABC system
   ATP [cytosol] + glycine betaine [extracellular space] + H2O [cytosol] => ADP [cytosol] + glycine betaine [cytosol] + H+ [cytosol] + phosphate [cytosol]
   Genes: (SMG_RS09055 and SMG_RS09050 and SMG_RS09055) or SMG_RS11355 or SMG_RS11360 or SMG_RS09050

233. Gly-Cys ABC transporter
   ATP [cytosol] + Gly-Cys [extracellular space] + H2O [cytosol] => ADP [cytosol] + Gly-Cys [cytosol] + H+ [cytosol] + phosphate [cytosol]
   Genes: (SMG_RS04575 or SMG_RS09580) or (SMG_RS04585 or SMG_RS09570) or (SMG_RS09575 or SMG_RS04570) or (SMG_RS09555 or SMG_RS08330 or SMG_RS04590)

234. Glycerol Transport via Channel
   Glycerol [cytosol] <=> Glycerol [extracellular space]
   Genes: SMG_RS05725 or SMG_RS04700

235. Glycyl-L-glutamine transport via ABC system
   ATP [cytosol] + Glycyl-L-glutamine [extracellular space] + H2O [cytosol] => ADP [cytosol] + Glycyl-L-glutamine [cytosol] + H+ [cytosol] + phosphate [cytosol]
   Genes: (SMG_RS09580 or SMG_RS04575) or (SMG_RS09570 or SMG_RS04585) or (SMG_RS04570 or SMG_RS09575) or (SMG_RS04590 or SMG_RS09555 or SMG_RS08330)

236. Glycyl-L-glutamate transport via ABC system
   ATP [cytosol] + Glycyl-L-glutamate [extracellular space] + H2O [cytosol] => ADP [cytosol] + Glycyl-L-glutamate [cytosol] + H+ [cytosol] + phosphate [cytosol]
   Genes: (SMG_RS04575 or SMG_RS09580) or (SMG_RS04585 or SMG_RS09570) or (SMG_RS09575 or SMG_RS04570) or (SMG_RS04590 or SMG_RS09555 or SMG_RS08330)

237. Transport of Glycylleucine by the Apical Pept1 Amino Acid Transporters
   Glycylleucine [extracellular space] + H+ [extracellular space] => Glycylleucine [cytosol] + H+ [cytosol]
   Genes: (SMG_RS09580 or SMG_RS04575) or (SMG_RS09570 or SMG_RS04585) or (SMG_RS04570 or SMG_RS09575) or (SMG_RS09555 or SMG_RS08330 or SMG_RS04590)

238. Glycyl-L-methionine transport via ABC system
   ATP [cytosol] + Glycyl-L-methionine [extracellular space] + H2O [cytosol] => ADP [cytosol] + Glycyl-L-methionine [cytosol] + H+ [cytosol] + phosphate [cytosol]
   Genes: (SMG_RS09580 or SMG_RS04575) or (SMG_RS09570 or SMG_RS04585) or (SMG_RS09575 or SMG_RS04570) or (SMG_RS08330 or SMG_RS09555 or SMG_RS04590)

239. Glycyl-L-phenylalanine transport via ABC system
   ATP [cytosol] + Glycylphenylalanine [extracellular space] + H2O [cytosol] => ADP [cytosol] + Glycylphenylalanine [cytosol] + H+ [cytosol] + phosphate [cytosol]
   Genes: (SMG_RS09580 or SMG_RS04575) or (SMG_RS09570 or SMG_RS04585) or (SMG_RS04570 or SMG_RS09575) or (SMG_RS04590 or SMG_RS09555 or SMG_RS08330)

240. Glycyl-L-proline transport via ABC system
   ATP [cytosol] + Glycylproline [extracellular space] + H2O [cytosol] => ADP [cytosol] + Glycylproline [cytosol] + H+ [cytosol] + phosphate [cytosol]
   Genes: (SMG_RS09580 or SMG_RS04575) or (SMG_RS04585 or SMG_RS09570) or (SMG_RS04570 or SMG_RS09575) or (SMG_RS08330 or SMG_RS09555 or SMG_RS04590)

241. Glycyl-L-tyrosine transport via ABC system
   ATP [cytosol] + Glycyl-L-tyrosine [extracellular space] + H2O [cytosol] => ADP [cytosol] + Glycyl-L-tyrosine [cytosol] + H+ [cytosol] + phosphate [cytosol]
   Genes: (SMG_RS04575 or SMG_RS09580) or (SMG_RS04585 or SMG_RS09570) or (SMG_RS09575 or SMG_RS04570) or (SMG_RS04590 or SMG_RS08330 or SMG_RS09555)

242. Glycine Reversible Transport via Proton Symport
   Glycine [extracellular space] + H+ [extracellular space] <=> Glycine [cytosol] + H+ [cytosol]
   Genes: 1157475.3.172_7.peg or 1157475.3.321_7.peg or 1157475.3.635_7.peg

243. Glucuronate transport in via proton symport Gemfibrozil 1-O-Beta-Glucuronide
   Gemfibrozil 1-O-Beta-Glucuronide [extracellular space] + H+ [extracellular space] => Gemfibrozil 1-O-Beta-Glucuronide [cytosol] + H+ [cytosol]

244. Glucuronate transport in via proton symport M3 Glucuronide
   M3 Glucuronide [extracellular space] + H+ [extracellular space] => M3 Glucuronide [cytosol] + H+ [cytosol]

245. beta-glucuronidase reaction product export Gemfibrozil M3 (Benzoic Acid Metabolite)
   Gemfibrozil M3 (Benzoic Acid Metabolite) [cytosol] => Gemfibrozil M3 (Benzoic Acid Metabolite) [extracellular space]

246. Glucuronate transport in via proton symport M2 Glucuronide
   M2 Glucuronide [extracellular space] + H+ [extracellular space] => M2 Glucuronide [cytosol] + H+ [cytosol]

247. beta-glucuronidase reaction product export Gemfibrozil M2 (Benzyl Alcohol Metabolite)
   Gemfibrozil M2 (Benzyl Alcohol Metabolite) [cytosol] => Gemfibrozil M2 (Benzyl Alcohol Metabolite) [extracellular space]

248. Glucuronate transport in via proton symport M1 Glucuronide
   M1 Glucuronide [extracellular space] + H+ [extracellular space] => M1 Glucuronide [cytosol] + H+ [cytosol]

249. beta-glucuronidase reaction product export Gemfibrozil M1 (4-Ring Hydroxylated Metabolite)
   Gemfibrozil M1 (4-Ring Hydroxylated Metabolite) [cytosol] => Gemfibrozil M1 (4-Ring Hydroxylated Metabolite) [extracellular space]

250. beta-glucuronidase reaction product export Gemfibrozil
   Gemfibrozil [cytosol] => Gemfibrozil [extracellular space]

251. Glucuronate transport in via proton symport glucuronide-thiomethyl-acetaminophen conjugate
   glucuronide-thiomethyl-acetaminophen conjugate [extracellular space] + H+ [extracellular space] => glucuronide-thiomethyl-acetaminophen conjugate [cytosol] + H+ [cytosol]

252. H2O Transport via Diffusion
   H2O [extracellular space] <=> H2O [cytosol]

253. Heme transport via ABC system, EC 3.6.3.41
   ATP [cytosol] + H2O [cytosol] + Protoheme [extracellular space] => ADP [cytosol] + H+ [cytosol] + Protoheme [cytosol] + phosphate [cytosol]

254. Mercury (Hg+2) ABC transporter
   ATP [cytosol] + H2O [cytosol] + Hg2+ [cytosol] => ADP [cytosol] + H+ [cytosol] + Hg2+ [extracellular space] + phosphate [cytosol]
   Genes: SMG_RS15970 or SMG_RS19400 or SMG_RS14255 or SMG_RS14230 or SMG_RS14225 or SMG_RS10915

255. Transport of L-Histidine by Y+ Transporter
   L-histidine [cytosol] <=> L-histidine [extracellular space]
   Genes: 1157475.3.478_16.peg

256. Hydroxymethylpyrimidine transport via ABC
   4-Amino-5-hydroxymethyl-2-methylpyrimidine [extracellular space] + ATP [cytosol] + H2O [cytosol] => 4-Amino-5-hydroxymethyl-2-methylpyrimidine [cytosol] + ADP [cytosol] + H+ [cytosol] + phosphate [cytosol]
   Genes: 1157475.3.1473.peg

257. Glucuronate transport in via proton symport Hesperetin 3 7-Diglucuronide
   H+ [extracellular space] + Hesperetin 3,7-Diglucuronide [extracellular space] => H+ [cytosol] + Hesperetin 3,7-Diglucuronide [cytosol]

258. Glucuronate transport in via proton symport Hesperetin 3-O-Glucuronide 7-Sulfate
   H+ [extracellular space] + Hesperetin 3-O-Glucuronide 7-Sulfate [extracellular space] => H+ [cytosol] + Hesperetin 3-O-Glucuronide 7-Sulfate [cytosol]

259. beta-glucuronidase reaction product export Hesperetin 3-O-Sulfate
   Hesperetin 3-O-Sulfate [cytosol] => Hesperetin 3-O-Sulfate [extracellular space]

260. Glucuronate transport in via proton symport Hesperetin 7-O-Glucuronide 3-Sulfate
   H+ [extracellular space] + Hesperetin 7-O-Glucuronide 3-Sulfate [extracellular space] => H+ [cytosol] + Hesperetin 7-O-Glucuronide 3-Sulfate [cytosol]

261. beta-glucuronidase reaction product export Hesperetin 7-O-Sulfate
   Hesperetin 7-O-Sulfate [cytosol] => Hesperetin 7-O-Sulfate [extracellular space]

262. beta-glucuronidase reaction product export Hesperetin
   Hesperetin [cytosol] => Hesperetin [extracellular space]

263. Hypoxanthine Transport
   Hypoxanthine [extracellular space] <=> Hypoxanthine [cytosol]
   Genes: SMG_RS19435 or SMG_RS05660

264. Glucuronate transport in via proton symport ibuprofen acyl glucuronide
   H+ [extracellular space] + ibuprofen acyl glucuronide [extracellular space] => H+ [cytosol] + ibuprofen acyl glucuronide [cytosol]

265. beta-glucuronidase reaction product export ibuprofen-S
   ibuprofen-S [cytosol] => ibuprofen-S [extracellular space]

266. L-isoleucine reversible transport via proton symport
   H+ [extracellular space] + L-isoleucine [extracellular space] <=> H+ [cytosol] + L-isoleucine [cytosol]
   Genes: SMG_RS04825 or SMG_RS14550

267. Transport of L-Isoleucine  via Sodium Symport
   L-isoleucine [extracellular space] + Sodium [extracellular space] => L-isoleucine [cytosol] + Sodium [cytosol]
   Genes: 1157475.3.170_27.peg

268. Glucuronate transport in via proton symport Indomethacin Glucuronide
   H+ [extracellular space] + Indomethacin Glucuronide [extracellular space] => H+ [cytosol] + Indomethacin Glucuronide [cytosol]

269. beta-glucuronidase reaction product export Indomethacin
   Indomethacin [cytosol] => Indomethacin [extracellular space]

270. Glucuronate transport in via proton symport Indanyl Glucuronide M1
   H+ [extracellular space] + Indanyl Glucuronide M1 [extracellular space] => H+ [cytosol] + Indanyl Glucuronide M1 [cytosol]

271. beta-glucuronidase reaction product export Indinavir
   Indinavir [cytosol] => Indinavir [extracellular space]

272. Glucuronate transport in via proton symport Isosorbide 5-Mononitrate 2-Beta-D-Glucuronide
   H+ [extracellular space] + Isosorbide 5-Mononitrate 2-Beta-D-Glucuronide [extracellular space] => H+ [cytosol] + Isosorbide 5-Mononitrate 2-Beta-D-Glucuronide [cytosol]

273. beta-glucuronidase reaction product export Isosorbide 5-Mononitrate
   Isosorbide 5-Mononitrate [cytosol] => Isosorbide 5-Mononitrate [extracellular space]

274. Glucuronate transport in via proton symport Ketoprofen Glucuronide
   H+ [extracellular space] + Ketoprofen Glucuronide [extracellular space] => H+ [cytosol] + Ketoprofen Glucuronide [cytosol]

275. beta-glucuronidase reaction product export Ketoprofen (2-(3-Benzoylphenyl)Propionic Acid)
   Ketoprofen (2-(3-Benzoylphenyl)Propionic Acid) [cytosol] => Ketoprofen (2-(3-Benzoylphenyl)Propionic Acid) [extracellular space]

276. Lactulose transport via proton symport
   H+ [extracellular space] + Lactulose [extracellular space] <=> H+ [cytosol] + Lactulose [cytosol]

277. Lactose transport via PEP:Pyr PTS, EC 2.8.3.1
   Lactose [extracellular space] + Phosphoenolpyruvate [cytosol] => Lactose 6-phosphate [cytosol] + Pyruvate [cytosol]
   Genes: (SMG_RS16265 or SMG_RS04255) or (SMG_RS16270 or SMG_RS04250) or (SMG_RS16265 or SMG_RS04255)

278. lactose transport via ABC system (import)
   ATP [cytosol] + H2O [cytosol] + Lactose [extracellular space] => ADP [cytosol] + H+ [cytosol] + Lactose [cytosol] + phosphate [cytosol]
   Genes: SMG_RS06400 and unknown genes

279. L-leucine reversible transport via proton symport
   H+ [extracellular space] + L-leucine [extracellular space] <=> H+ [cytosol] + L-leucine [cytosol]
   Genes: SMG_RS14550 or SMG_RS04825

280. Transport of L-Leucine via Sodium Symport
   L-leucine [extracellular space] + Sodium [extracellular space] => L-leucine [cytosol] + Sodium [cytosol]
   Genes: 1157475.3.170_27.peg

281. beta-glucuronidase reaction product export Losartan-E3174/ losartan-M6
   Losartan-E3174/ losartan-M6 [cytosol] => Losartan-E3174/ losartan-M6 [extracellular space]

282. Glucuronate transport in via proton symport Losartan-N1-glucuronide
   H+ [extracellular space] + Losartan-N1-glucuronide [extracellular space] => H+ [cytosol] + Losartan-N1-glucuronide [cytosol]

283. Glucuronate transport in via proton symport Losartan-M4 (glucuronide derivative)
   H+ [extracellular space] + Losartan-M4 (glucuronide derivative) [extracellular space] => H+ [cytosol] + Losartan-M4 (glucuronide derivative) [cytosol]

284. Glucuronate transport in via proton symport Losartan-N2-glucuronide / Losartan-M7
   H+ [extracellular space] + Losartan-N2-glucuronide / Losartan-M7 [extracellular space] => H+ [cytosol] + Losartan-N2-glucuronide / Losartan-M7 [cytosol]

285. beta-glucuronidase reaction product export Losartan
   Losartan [cytosol] => Losartan [extracellular space]

286. L-lysine reversible transport via proton symport
   H+ [extracellular space] + L-lysine [extracellular space] <=> H+ [cytosol] + L-lysine [cytosol]
   Genes: 1157475.3.173_25.peg or 1157475.3.174_23_24.peg or 1157475.3.174_23_24.peg

287. L-Lactate Reversible Transport via Proton Symport
   H+ [extracellular space] + L-lactate [extracellular space] <=> H+ [cytosol] + L-lactate [cytosol]

288. maltohexaose transport via ABC system
   ATP [cytosol] + H2O [cytosol] + Maltohexaose [extracellular space] => ADP [cytosol] + H+ [cytosol] + Maltohexaose [cytosol] + phosphate [cytosol]
   Genes: (SMG_RS20440 or SMG_RS20445 or SMG_RS10035) or (SMG_RS09240 or SMG_RS10040) or SMG_RS10030

289. Maltotriose transport via ABC system, EC 3.6.3
   ATP [cytosol] + H2O [cytosol] + maltotriose [extracellular space] => ADP [cytosol] + H+ [cytosol] + maltotriose [cytosol] + phosphate [cytosol]
   Genes: unknown gene and (SMG_RS09240 or SMG_RS10040) and (SMG_RS20440 or SMG_RS20445 or SMG_RS10035) and SMG_RS10030

290. maltose transport via ABC system, EC 3.6.3.19
   ATP [cytosol] + H2O [cytosol] + Maltose [extracellular space] => ADP [cytosol] + H+ [cytosol] + Maltose [cytosol] + phosphate [cytosol]
   Genes: ((SMG_RS18475 or SMG_RS15810 or SMG_RS16170) and (SMG_RS16180 or SMG_RS18470 or SMG_RS15820) and (SMG_RS18465 or SMG_RS15815 or SMG_RS16175)) or SMG_RS09630 or (unknown gene and SMG_RS06400 and unknown gene) or ((SMG_RS09240 or SMG_RS10040) and (SMG_RS10035 or SMG_RS20445 or SMG_RS20440) and SMG_RS10030)

291. maltose transport via PEP:Pyr PTS
   Maltose [extracellular space] + Phosphoenolpyruvate [cytosol] => Maltose 6-phosphate [cytosol] + Pyruvate [cytosol]
   Genes: unknown gene and SMG_RS05870 and SMG_RS19260 and SMG_RS05870

292. mannotriose transport via ABC transporter
   ATP [cytosol] + H2O [cytosol] + mannotriose (beta-1,4) [extracellular space] => ADP [cytosol] + H+ [cytosol] + mannotriose (beta-1,4) [cytosol] + phosphate [cytosol]

293. mannose transport via ABC transporter
   ATP [cytosol] + H2O [cytosol] + D-Mannose [extracellular space] => ADP [cytosol] + H+ [cytosol] + D-Mannose [cytosol] + phosphate [cytosol]

294. D-mannose transport via PEP:Pyr PTS
   D-Mannose [extracellular space] + Phosphoenolpyruvate [cytosol] => D-Mannose 6-phosphate [cytosol] + Pyruvate [cytosol]
   Genes: (SMG_RS17125 or SMG_RS07575 or SMG_RS17060 or SMG_RS09680 or SMG_RS07250) or ((SMG_RS07570 or SMG_RS17120 or SMG_RS09675 or SMG_RS17055 or SMG_RS07245) and SMG_RS19260 and (SMG_RS07560 or SMG_RS07240 or SMG_RS09670 or SMG_RS07565 or SMG_RS17115 or SMG_RS17050) and unknown gene and (SMG_RS07565 or SMG_RS09665 or SMG_RS17110))

295. Glucuronate transport in via proton symport Midazolam-glucuronide
   H+ [extracellular space] + Midazolam-Glucuronide [extracellular space] => H+ [cytosol] + Midazolam-Glucuronide [cytosol]

296. Glucuronate transport in via proton symport Midazolam Glucuronide
   H+ [extracellular space] + Midazolam Glucuronide [extracellular space] => H+ [cytosol] + Midazolam Glucuronide [cytosol]

297. beta-glucuronidase reaction product export Midazolam
   Midazolam [cytosol] => Midazolam [extracellular space]

298. Melibiose transport in via symport, reversible
   H+ [extracellular space] + Melibiose [extracellular space] <=> H+ [cytosol] + Melibiose [cytosol]
   Genes: SMG_RS12475

299. L-methionyl-L-alanine transport via ABC system
   ATP [cytosol] + H2O [cytosol] + L-methionyl-L-alanine [extracellular space] => ADP [cytosol] + H+ [cytosol] + L-methionyl-L-alanine [cytosol] + phosphate [cytosol]
   Genes: (SMG_RS09580 or SMG_RS04575) or (SMG_RS04585 or SMG_RS09570) or (SMG_RS04570 or SMG_RS09575) or (SMG_RS08330 or SMG_RS09555 or SMG_RS04590)

300. D-methionine transport via ABC system
   ATP [cytosol] + H2O [cytosol] + D-Methionine [extracellular space] => ADP [cytosol] + H+ [cytosol] + D-Methionine [cytosol] + phosphate [cytosol]
   Genes: unknown gene and (SMG_RS06960 or SMG_RS06615) and (SMG_RS06955 or SMG_RS06610)

301. L-methionine S-oxide transport via ABC system
   ATP [cytosol] + H2O [cytosol] + L-Methionine Sulfoxide [extracellular space] => ADP [cytosol] + H+ [cytosol] + L-Methionine Sulfoxide [cytosol] + phosphate [cytosol]
   Genes: unknown gene and (SMG_RS06960 or SMG_RS06615) and (SMG_RS06955 or SMG_RS06610)

302. L-methionine R-oxide transport via ABC system
   ATP [cytosol] + H2O [cytosol] + L-methionine-R-sulfoxide [extracellular space] => ADP [cytosol] + H+ [cytosol] + L-methionine-R-sulfoxide [cytosol] + phosphate [cytosol]
   Genes: unknown gene and (SMG_RS06960 or SMG_RS06615) and (SMG_RS06955 or SMG_RS06610)

303. L-methionine transport via ABC system
   ATP [cytosol] + H2O [cytosol] + L-methionine [extracellular space] => ADP [cytosol] + H+ [cytosol] + L-methionine [cytosol] + phosphate [cytosol]
   Genes: 1157475.3.2940_23.peg or 1157475.3.553_23.peg or 1157475.3.554_24.peg or 1157475.3.555_25.peg or 1157475.3.627_23.peg or 1157475.3.628_24.peg or 1157475.3.629_25.peg

304. Glucuronate transport in via proton symport Misonidazole Glucuronide
   H+ [extracellular space] + Misonidazole Glucuronide [extracellular space] => H+ [cytosol] + Misonidazole Glucuronide [cytosol]

305. beta-glucuronidase reaction product export Misonidazole
   Misonidazole [cytosol] => Misonidazole [extracellular space]

306. Menaquinone Secretion/ Uptake (Menaquinone 8)
   Menaquinone 8 [cytosol] <=> Menaquinone 8 [extracellular space]

307. mannitol transport via PEP:Pyr PTS
   D-Mannitol [extracellular space] + Phosphoenolpyruvate [cytosol] => D-Mannitol 1-phosphate [cytosol] + Pyruvate [cytosol]
   Genes: (SMG_RS09360 or SMG_RS09385) and SMG_RS19260 and (SMG_RS09370 or SMG_RS09390 or SMG_RS05590) and (SMG_RS09360 or SMG_RS09385) and unknown gene

308. manganese transport via ABC system, EC 3.6.3.35
   ATP [cytosol] + H2O [cytosol] + Mn2+ [extracellular space] => ADP [cytosol] + H+ [cytosol] + Mn2+ [cytosol] + phosphate [cytosol]
   Genes: (SMG_RS17410 or SMG_RS06270) and (SMG_RS06275 or SMG_RS17415) and (SMG_RS17405 or SMG_RS06265) and unknown gene

309. manganese transport in via proton symport
   H+ [extracellular space] + Mn2+ [extracellular space] => H+ [cytosol] + Mn2+ [cytosol]
   Genes: SMG_RS14630

310. Menaquinone 7 secretion
   Menaquinone 7 [cytosol] => Menaquinone 7 [extracellular space]

311. Glucuronate transport in via proton symport Morphine 3-Glucuronide
   H+ [extracellular space] + Morphine 3-Glucuronide [extracellular space] => H+ [cytosol] + Morphine 3-Glucuronide [cytosol]

312. Glucuronate transport in via proton symport Morphine 6-Glucuronide
   H+ [extracellular space] + Morphine 6-Glucuronide [extracellular space] => H+ [cytosol] + Morphine 6-Glucuronide [cytosol]

313. beta-glucuronidase reaction product export Morphine
   Morphine [cytosol] => Morphine [extracellular space]

314. Glucuronate transport in via proton symport Metronidazole Beta-D-Glucuronide
   H+ [extracellular space] + Metronidazole Beta-D-Glucuronide [extracellular space] => H+ [cytosol] + Metronidazole Beta-D-Glucuronide [cytosol]

315. beta-glucuronidase reaction product export Metronidazole
   Metronidazole [cytosol] => Metronidazole [extracellular space]